comModel (ruirnunes/MicrobialCommunity): Propanoate metabolism
Organism: an organism or community that the file does not name
8 reactions and 7 genes.
The model file names no subsystems; reactions are grouped by the subsystem or pathway that their identifiers have in BiGG, VMH, KEGG or MetaCyc, so a group may be only a fragment of its pathway.

reaction | equation | compartment | EC | gene rule | PMID
R01354__cytop_acaldus: ATP + Propanoate <=> Diphosphate + Propionyladenylate | Propanoate + ATP <=> Diphosphate + Propionyladenylate | cytoplasmic | - | - | -
R00926__cytop_acaldus: Propionyladenylate + CoA => AMP + Propanoyl-CoA | CoA + Propionyladenylate => Propanoyl-CoA + AMP | cytoplasmic | - | - | -
R00921__cytop_acaldus: Propanoyl-CoA + Orthophosphate <=> Propanoyl phosphate + CoA | Propanoyl-CoA + Orthophosphate <=> Propanoyl phosphate + CoA | cytoplasmic | - | Atc_1534_acaldus | -
R01353__cytop_acaldus: ATP + Propanoate <=> ADP + Propanoyl phosphate | Propanoate + ATP <=> ADP + Propanoyl phosphate | cytoplasmic | - | Atc_1324_acaldus | -
R00920__cytop_acaldus: ATP + Propanoate + CoA <=> ADP + Orthophosphate + Propanoyl-CoA | CoA + Propanoate + ATP <=> Propanoyl-CoA + ADP + Orthophosphate | cytoplasmic | - | Atc_1528_acaldus | -
R01354__cytop_aferrooxidans: ATP + Propanoate <=> Diphosphate + Propionyladenylate | Propanoate + ATP <=> Diphosphate + Propionyladenylate | cytoplasmic | - | - | -
R00926__cytop_aferrooxidans: Propionyladenylate + CoA => AMP + Propanoyl-CoA | CoA + Propionyladenylate => Propanoyl-CoA + AMP | cytoplasmic | - | Afer_1149_aferrooxidans or Afer_1286_aferrooxidans or Afer_1641_aferrooxidans | -
R00920__cytop_aferrooxidans: ATP + Propanoate + CoA => ADP + Orthophosphate + Propanoyl-CoA | CoA + Propanoate + ATP => Propanoyl-CoA + ADP + Orthophosphate | cytoplasmic | - | Afer_1200_aferrooxidans | -

Genes: Atc_1534_acaldus, Atc_1324_acaldus, Atc_1528_acaldus, Afer_1149_aferrooxidans, Afer_1286_aferrooxidans, Afer_1641_aferrooxidans, Afer_1200_aferrooxidans